Model Exported from COBRA Toolbox (emilpaulitz/PCM): ABA precursors
Organism: an organism or community that the file does not name
5 reactions and 3 genes.

reaction | equation | compartment | EC | gene rule | PMID
violaxanthin-neoxanthin isomerase (epoxide-opening) | Violaxanthin <=> neoxanthin | chloroplast | 5.3.99.9 | - | -
rxn04758 | neoxanthin <=> 9'-cis-Neoxanthin | chloroplast | 1.14.15.24 | ATZin9_4G33110 or ATZin9_5G51060 | -
9'-cis-Neoxanthin:9-cis-epoxycarotenoid dioxygenase | O2, oxygen + 9'-cis-Neoxanthin <=> Xanthoxin + C25-Allenic-apo-aldehyde | chloroplast | 1.13.11.51 | ATZin9_3G23520 | -
Xanthoxin transporter, precursor for ABA production | Xanthoxin [chloroplast] => Xanthoxin [cytosol] | several | - | - | -
Boundary reactions, chloroplast, leaves the system: C25-Allenic-apo-aldehyde.

Genes: ATZin9_4G33110, ATZin9_5G51060, ATZin9_3G23520